Aromatic Compounds Degradation, Nicotinic acid pathway in Pseudomonas putida KT2440
Subsystem of Nogales2008 - Genome-scale metabolic network of Pseudomonas putida (iJN746) (ankueken/concordant_complexes), a genome-scale metabolic model of Pseudomonas putida KT2440. It holds 5 reactions.
The model file names no subsystems; reactions are grouped by the subsystem or pathway that their identifiers have in BiGG, VMH, KEGG or MetaCyc, so a group may be only a fragment of its pathway.

reaction | equation | compartment | EC | gene rule | PMID
MALEI: Maleate cis-trans-isomerase | Maleate <=> Fumarate | cytosol | 5.2.1.1 | - | -
NACHY: Nicotinic acid 6-Hydroxylase | Nicotinate + 0.5 O2 => 6-Hydroxynicotinate | cytosol | - | - | -
6HNACMO: 6-hydroxynicotinic acid monooxygenase | 6-Hydroxynicotinate + 2 H+ + NADH + O2 => CO2 + 2,5-Dihydroxypyridine + H2O + NAD+ | cytosol | 1.14.13.114 | - | -
PYRDOX: 2,5-dihydroxypyridine dioxygenase. | 2,5-Dihydroxypyridine + O2 => H+ + N-Formyl maleamic acid | cytosol | 1.13.11.9 | - | -
NFMLDF: N-Formyl maleate deformylase | H2O + N-Formyl maleamic acid => Formate + H+ + Maleamate | cytosol | 3.5.1.106 | - | -